One subsystem of Path2Models BMID000000142165, a genome-scale metabolic model of Chlamydia trachomatis IU888: 45 reactions and 36 genes.
The model assigns no subsystems; reactions are grouped by the KEGG pathway of their KEGG reaction, so a group may be only a fragment of its pathway. Arrows are two-way because the pipeline did not curate directions.

reaction | equation | compartment | EC | gene rule | PMID
ATP:UMP phosphotransferase | UDP + ADP <=> ATP + UMP(2-) | intracellular | 2.7.4.14, 2.7.4.22, 2.7.4.25, 2.7.4.4 | BN442_6881 or BN442_4591 or MetaCyc_GJU4_479_MONOMER or MetaCyc_GJU4_717_MONOMER | -
Uridine 5'-monophosphate phosphohydrolase | H2O + UMP(2-) <=> uridine + phosphate | intracellular | 3.1.3.1, 3.1.3.2, 3.1.3.25, 3.1.3.31, 3.1.3.5, 3.1.4.16 | BN442_2171 | -
GTP:uridine 5'-phosphotransferase | H(+) + uridine + GTP <=> H(+) + GDP(2-) + UMP(2-) | intracellular | 2.7.1.48 | - | -
GTP:cytidine 5'-phosphotransferase | H(+) + cytidine + GTP <=> H(+) + GDP(2-) + CMP | intracellular | 2.7.1.-, 2.7.1.48 | - | -
Uridine triphosphate pyrophosphohydrolase | H(+) + diphosphate(3-) + UMP(2-) <=> UTP (3-) + H2O | intracellular | 3.1.3.31, 3.1.4.1, 3.6.1.19, 3.6.1.23, 3.6.1.8, 3.6.1.9 | BN442_6141 | -
UTP:RNA uridylyltransferase | diphosphate(3-) + A 3'-phosphopolynucleotide <=> UTP (3-) + A 3'-phosphopolynucleotide | intracellular | 2.7.7.48, 2.7.7.52, 2.7.7.6 | BN442_3141 or BN442_3151 or BN442_5151 | -
polyribonucleotide:phosphate uridylyltransferase | UDP + A 3'-phosphopolynucleotide <=> A 3'-phosphopolynucleotide + phosphate | intracellular | 2.7.7.8 | BN442_8551 | -
CTP:RNA cytidylyltransferase (DNA-directed) | A 3'-phosphopolynucleotide + CTP(3-) <=> diphosphate(3-) + A 3'-phosphopolynucleotide | intracellular | 2.7.7.48, 2.7.7.6 | BN442_3141 or BN442_3151 or BN442_5151 | -
polyribonucleotide:phosphate cytidylyltransferase | CDP + A 3'-phosphopolynucleotide <=> A 3'-phosphopolynucleotide + phosphate | intracellular | 2.7.7.8 | BN442_8551 | -
Deoxycytidine triphosphate:DNA deoxynucleotidyltransferase (DNA-directed) | diphosphate(3-) + DNA <=> dCTP(3-) + DNA | intracellular | 2.7.7.7 | BN442_0481 or BN442_0761 or BN442_1861 or BN442_2611 or BN442_3361 or BN442_5001 or BN442_5441 or BN442_5531 | -
ATP:dCDP phosphotransferase | H(+) + ATP + dCDP <=> dCTP(3-) + ADP | intracellular | 2.7.4.6 | BN442_5081 or MetaCyc_GJU4_531_MONOMER | -
dCTP aminohydrolase | H(+) + H2O + dCTP(3-) <=> NH4(+) + dUTP(3-) | intracellular | 3.5.4.13, 3.5.4.14 | BN442_0391 or MetaCyc_GJU4_41_MONOMER | -
dUTP nucleotidohydrolase | H2O + dUTP(3-) <=> H(+) + diphosphate(3-) + dUMP | intracellular | 3.6.1.19, 3.6.1.23 | BN442_2921 or BN442_6141 or MetaCyc_GJU4_306_MONOMER | -
ATP:dUMP phosphotransferase | dUDP + ADP <=> dUMP + ATP | intracellular | 2.7.4.14, 2.7.4.22, 2.7.4.25, 2.7.4.4, 2.7.4.9, 2.7.4.- | BN442_1871 | -
5,10-Methylenetetrahydrofolate:dUMP C-methyltransferase | (6R)-5,10-methylenetetrahydrofolate + dUMP <=> dTMP + dihydrofolate(2-) | intracellular | 2.1.1.45 | MetaCyc_GJU4_645_MONOMER | -
ATP:dTMP phosphotransferase | dTDP + ADP <=> dTMP + ATP | intracellular | 2.7.4.12, 2.7.4.9 | BN442_1871 or MetaCyc_GJU4_197_MONOMER | -
Thymidylate 5'-phosphohydrolase | H2O + dTMP <=> thymidine + phosphate | intracellular | 3.1.3.35, 3.1.3.5 | BN442_2171 | -
ATP:thymidine 5'-phosphotransferase | H(+) + dTMP + ADP <=> ATP + thymidine | intracellular | 2.7.1.21 | - | -
thymidine:phosphate deoxy-alpha-D-ribosyltransferase | thymidine + phosphate <=> thymine + 2-deoxy-alpha-D-ribose 1-phosphate(2-) | intracellular | 2.4.2.2, 2.4.2.4 | - | -
deoxythymidine triphosphate:DNA deoxynucleotidyltransferase (DNA-directed) | diphosphate(3-) + DNA <=> dTTP(3-) + DNA | intracellular | 2.7.7.7 | BN442_0481 or BN442_0761 or BN442_1861 or BN442_2611 or BN442_3361 or BN442_5001 or BN442_5441 or BN442_5531 | -
ATP:dTDP phosphotransferase | H(+) + dTDP + ATP <=> dTTP(3-) + ADP | intracellular | 2.7.4.6 | BN442_5081 or MetaCyc_GJU4_531_MONOMER | -
UMP:diphosphate phospho-alpha-D-ribosyltransferase | uracil + 5-phosphoribosyl diphosphate <=> diphosphate(3-) + UMP(2-) | intracellular | 2.4.2.9 | - | -
ATP:uridine 5'-phosphotransferase | H(+) + ADP + UMP(2-) <=> uridine + ATP | intracellular | 2.7.1.48 | - | -
Uridine:phosphate alpha-D-ribosyltransferase | uridine + phosphate <=> uracil + alpha-D-ribose 1-phosphate(2-) | intracellular | 2.4.2.2, 2.4.2.3 | - | -
Cytosine aminohydrolase | H(+) + H2O + cytosine <=> NH4(+) + uracil | intracellular | 3.5.4.1 | MetaCyc_GJU4_899_MONOMER | -
CTP aminohydrolase | H(+) + H2O + CTP(3-) <=> UTP (3-) + NH4(+) | intracellular | 3.5.4.13 | BN442_0391 | -
UTP:ammonia ligase (ADP-forming) | 2 H(+) + CTP(3-) + ADP + phosphate <=> UTP (3-) + NH4(+) + ATP | intracellular | 6.3.4.2 | BN442_1821 | -
Cytidine aminohydrolase | H(+) + H2O + cytidine <=> NH4(+) + uridine | intracellular | 3.5.4.5 | - | -
ATP:UDP phosphotransferase | H(+) + UDP + ATP <=> UTP (3-) + ADP | intracellular | 2.7.4.6 | BN442_5081 or MetaCyc_GJU4_531_MONOMER | -
UTP:L-glutamine amido-ligase (ADP-forming) | 2 H(+) + CTP(3-) + ADP + L-glutamate + phosphate <=> UTP (3-) + H2O + ATP + L-glutamine zwitterion | intracellular | 6.3.4.2 | BN442_1821 or MetaCyc_GJU4_192_MONOMER | -
UTP phosphohydrolase | H(+) + H(+) + UDP + phosphate <=> UTP (3-) + H2O | intracellular | 3.1.3.31, 3.1.3.8, 3.6.1.15, 3.6.1.28, 3.6.1.3, 3.6.1.39, 3.6.1.5, 3.6.1.6, 3.6.1.9, 3.6.3.44, 3.6.4.1, 3.6.4.12, 3.6.4.13, 3.6.4.2, 3.6.4.8, 3.6.4.9 | - | -
UDP phosphohydrolase | UDP + H2O <=> H(+) + UMP(2-) + phosphate | intracellular | 3.1.3.31, 3.6.1.15, 3.6.1.22, 3.6.1.42, 3.6.1.5, 3.6.1.6, 3.6.1.9, 3.6.4.9 | - | -
ATP:dUDP phosphotransferase | H(+) + ATP + dUDP <=> dUTP(3-) + ADP | intracellular | 2.7.4.6 | BN442_5081 or MetaCyc_GJU4_531_MONOMER | -
Cytidine-5'-monophosphate phosphohydrolase | H2O + CMP <=> cytidine + phosphate | intracellular | 3.1.3.1, 3.1.3.2, 3.1.3.5 | BN442_2171 | -
ATP:cytidine 5'-phosphotransferase | H(+) + CMP + ADP <=> ATP + cytidine | intracellular | 2.7.1.-, 2.7.1.48, 2.7.1.76 | - | -
2'-Deoxyuridine 5'-diphosphate:oxidized-thioredoxin 2'-oxidoreductase | thioredoxin + UDP <=> thioredoxin disulfide + H2O + dUDP | intracellular | 1.17.4.1 | BN442_8401 or BN442_8411 or MetaCyc_GJU4_880_MONOMER or MetaCyc_GJU4_881_MONOMER | -
NADPH:oxidized-thioredoxin oxidoreductase | H(+) + thioredoxin disulfide + NADPH <=> thioredoxin + NADP(+) | intracellular | 1.6.4.5, 1.8.1.9 | BN442_1001 or MetaCyc_GJU4_103_MONOMER | -
2'-Deoxycytidine diphosphate:oxidized-thioredoxin 2'-oxidoreductase | thioredoxin + CDP <=> thioredoxin disulfide + H2O + dCDP | intracellular | 1.17.4.1 | BN442_8401 or BN442_8411 or MetaCyc_GJU4_880_MONOMER or MetaCyc_GJU4_881_MONOMER | -
ATP:dCMP phosphotransferase | dCDP + ADP <=> dCMP(2-) + ATP | intracellular | 2.7.4.14, 2.7.4.25, 2.7.4.- | BN442_4591 or MetaCyc_GJU4_479_MONOMER | -
2'-Deoxycytidine 5'-monophosphate phosphohydrolase | H2O + dCMP(2-) <=> 2'-deoxycytidine + phosphate | intracellular | 3.1.3.-, 3.1.3.5 | BN442_2171 | -
dCDP nucleotidohydrolase | H2O + dCDP <=> H(+) + dCMP(2-) + phosphate | intracellular | 3.6.1.12, 3.6.1.15, 3.6.1.19, 3.6.1.6, 3.6.1.9 | BN442_4591 | -
ATP:CDP phosphotransferase | H(+) + CDP + ATP <=> CTP(3-) + ADP | intracellular | 2.7.4.3, 2.7.4.6 | BN442_5081 or MetaCyc_GJU4_531_MONOMER | -
CTP phosphohydrolase | H2O + CTP(3-) <=> H(+) + CDP + phosphate | intracellular | 3.1.3.2, 3.1.3.8, 3.1.4.16, 3.1.4.37, 3.6.1.15, 3.6.1.28, 3.6.1.3, 3.6.1.5, 3.6.1.6, 3.6.1.9, 3.6.3.44, 3.6.4.1, 3.6.4.12, 3.6.4.13, 3.6.4.2, 3.6.4.8, 3.6.4.9 | - | -
ATP:CMP phosphotransferase | CDP + ADP <=> ATP + CMP | intracellular | 2.7.4.14, 2.7.4.25, 2.7.4.3 | BN442_4591 or MetaCyc_GJU4_479_MONOMER | -
CDP phosphohydrolase | H2O + CDP <=> H(+) + CMP + phosphate | intracellular | 3.1.3.2, 3.1.3.31, 3.1.4.16, 3.1.4.37, 3.6.1.15, 3.6.1.5, 3.6.1.6, 3.6.1.9, 3.6.4.9 | - | -

Subsystem: Pyrimidine metabolism